One subsystem of EMBL GEMs Comamonas aquatica CJG, a genome-scale metabolic model of Comamonas aquatica CJG: 13 reactions and 17 genes.
The model file names no subsystems; reactions are grouped by the subsystem or pathway that their identifiers have in BiGG, VMH, KEGG or MetaCyc, so a group may be only a fragment of its pathway.

1. Alanyl aminopeptidase (cys-gly), EC 3.4.13.18
   Cys-Gly + H2O => L-Cysteine + Glycine  (cytosol)
   Genes: WP_045266710.1 or WP_045266747.1 or pepN [WP_045266895_1]

2. Cysteine synthase  Thiosulfate, EC 2.5.1.47, 2.5.1.49, 4.2.99.8
   O-Acetyl-L-serine + Reduced thioredoxin + Thiosulfate <=> Acetate + L-Cysteine + H+ + Sulfite + Oxidized thioredoxin  (cytosol)
   Genes: WP_045267361.1

3. Cysteine Desulfhydrase, EC 4.4.1.8
   L-Cysteine + H2O => Hydrogen sulfide + Ammonium + Pyruvate  (cytosol)
   Genes: WP_045267910.1

4. Cysteine synthase, EC 2.5.1.65
   O-Acetyl-L-serine + Hydrogen sulfide => Acetate + L-Cysteine + H+  (cytosol)
   Genes: WP_045266483.1 or WP_045267152.1 or WP_045267361.1

5. Cysteine desulfurase
   L-Cysteine => L-Alanine + Sulfur  (cytosol)
   Genes: WP_045266710.1

6. Cysteine synthase, EC 2.5.1.47, 2.5.1.65
   O-Acetyl-L-serine + Hydrogen sulfide => Acetate + L-Cysteine  (cytosol)
   Genes: WP_045267361.1

7. Sulfate adenyltransferase, EC 2.7.7.4
   ATP + GTP + H2O + Sulfate => Adenosine 5'-phosphosulfate + GDP + Phosphate + Diphosphate  (cytosol)
   Genes: tuf [WP_045265651_1]

8. Adenylyl-sulfate kinase, EC 2.7.1.25
   Adenosine 5'-phosphosulfate + ATP => ADP + H+ + 3'-Phosphoadenylyl sulfate  (cytosol)
   Genes: WP_045266858.1

9. Phosphoadenylyl-sulfate reductase (thioredoxin), EC 1.8.4.8
   3'-Phosphoadenylyl sulfate + Reduced thioredoxin => 2 H+ + Adenosine 3',5'-bisphosphate + Sulfite + Oxidized thioredoxin  (cytosol)
   Genes: trxA [WP_043384947_1] or WP_045266886.1 or (WP_042417992.1 and WP_045266886.1) or (trxA [WP_043384947_1] and WP_045266886.1)

10. 3',5'-bisphosphate nucleotidase, EC 3.1.3.7
   H2O + Adenosine 3',5'-bisphosphate => AMP + Phosphate  (cytosol)

11. Phosphoadenylyl-sulfate reductase (glutaredoxin), EC 1.8.4.8
   Glutaredoxin (reduced) + 3'-Phosphoadenylyl sulfate => Glutaredoxin (oxidized) + 2 H+ + Adenosine 3',5'-bisphosphate + Sulfite  (cytosol)
   Genes: WP_042416792.1 or grxD [WP_042416983_1] or WP_045266886.1 or (WP_042416792.1 and WP_045266886.1) or (grxD [WP_042416983_1] and WP_045266886.1)

12. Serine O-acetyltransferase, EC 2.3.1.30
   Acetyl-CoA + L-Serine <=> O-Acetyl-L-serine + CoA  (cytosol)
   Genes: WP_042412389.1 or WP_045267313.1

13. O-acetyl-L-serine sulfhydrylase, EC 2.5.1.47
   O-Acetyl-L-serine + Thiosulfate => Acetate + S-Sulfo-L-cysteine  (cytosol)
   Genes: WP_042413544.1 or WP_045267152.1 or WP_045267361.1

Genes: WP_045266858.1, WP_045267361.1, WP_045266710.1, WP_045266747.1, pepN, WP_045267910.1, WP_045266483.1, WP_045267152.1, trxA, WP_045266886.1, WP_042417992.1, WP_042416792.1, grxD, tuf, WP_042412389.1, WP_045267313.1, WP_042413544.1

Subsystem: Cysteine Metabolism